One subsystem of 1806053.29 (emmamglass/Bacterial_Pathogens_GENRE_Database), a genome-scale metabolic model of Corynebacterium diphtheriae bv. mitis: 7 reactions and 8 genes.
The model file names no subsystems; reactions are grouped by the subsystem or pathway that their identifiers have in BiGG, VMH, KEGG or MetaCyc, so a group may be only a fragment of its pathway.
Gene identifiers with a prefix, such as rsa:RSal33209_0845, appear to be sequence matches in KEGG and can belong to other species.

1. Hydorogen-peroxide:hydrogen-peroxide oxidoreductase, EC 1.11.1.21, 1.11.1.6
   2 3-Hydroxyanthranilate + 4 O2 => 2 O2- + Cinnavalininate + 2 H2O2 + 2 H+  (cytosol)
   Genes: rsa:RSal33209_0845 or cdd:CDCE8392_0235

2. Arylformamidase, EC 3.5.1.9
   N-Formylkynurenine + H2O <=> L-Kynurenine + Formate + H+  (cytosol)
   Genes: htq:FRZ44_18740

3. Aryl-formylamine amidohydrolase, EC 3.5.1.9
   5-Hydroxy-N-formylkynurenine + H2O <=> 5-Hydroxykynurenine + Formate + H+  (cytosol)
   Genes: htq:FRZ44_18740

4. N-Formylanthranilate amidohydrolase, EC 3.5.1.9
   Formylanthranilate + H2O <=> Formate + H+ + Anthranilate  (cytosol)
   Genes: htq:FRZ44_18740

5. Indole Acetamide Hydrolase, EC 3.5.1.4
   Indole-3-acetamide + H2O => Indoleacetate + NH3  (cytosol)
   Genes: lagg:B0E33_10030 or vei:Veis_0353 or cmd:B841_12100

6. 2-Aminomuconate Aminohydrolase, EC 3.5.99.5
   o-Aminomuconate + H2O => 4-Oxalocrotonate + NH3  (cytosol)
   Genes: sufl:FIL70_14010

7. 2-Oxoadipate Dehydrogenase Complex, EC 1.2.4.2, 1.8.1.4, 2.3.1.61
   NAD + CoA + 2-Oxoadipate <=> NADH + CO2 + Glutaryl-CoA  (cytosol)
   Genes: cdi:DIP1002

Subsystem: Tryptophan metabolism